One subsystem of Pseudomonas_putida_GB-1_SEED_model (yw595/SEED), a genome-scale metabolic model of Pseudomonas putida: 12 reactions and 12 genes.

1. ATP:D-ribose-5-phosphate pyrophosphotransferase, EC 2.7.6.1
   ATP + ribose-5-phosphate <-> AMP + PRPP  (cytosol)
   Genes: peg.760

2. 5-Phosphoribosylamine:pyrophosphate phosphoribosyltransferase, EC 2.4.2.14
   H2O + L-Glutamine + PRPP -> PPi + L-Glutamate + 5-Phosphoribosylamine  (cytosol)
   Genes: peg.1523

3. 5-Phospho-D-ribosylamine:glycine ligase (ADP-forming), EC 6.3.4.13
   ATP + Glycine + 5-Phosphoribosylamine -> ADP + Phosphate + H+ + GAR  (cytosol)
   Genes: peg.4844

4. glycinamide ribonucleotide transformylase, EC 2.1.2.-
   ATP + Formate + GAR -> ADP + Phosphate + H+ + N-Formyl-GAR  (cytosol)
   Genes: peg.1054

5. 5'-Phosphoribosylformylglycinamide:L-glutamine amido-ligase, EC 6.3.5.3
   H2O + ATP + L-Glutamine + N-Formyl-GAR -> ADP + Phosphate + L-Glutamate + H+ + 5'-Phosphoribosylformylglycinamidine  (cytosol)
   Genes: peg.1028

6. 2-(Formamido)-N1-(5-phosphoribosyl)acetamidine cyclo-ligase, EC 6.3.3.1
   ATP + 5'-Phosphoribosylformylglycinamidine <-> ADP + Phosphate + H+ + AIR  (cytosol)
   Genes: peg.1254

7. 10-Formyltetrahydrofolate:5'-phosphoribosylglycinamide, EC 2.1.2.2
   10-Formyltetrahydrofolate + GAR <-> H+ + Tetrahydrofolate + N-Formyl-GAR  (cytosol)
   Genes: peg.1253

8. 10-Formyltetrahydrofolate:5'-phosphoribosyl-5-amino-4-, EC 2.1.2.3
   10-Formyltetrahydrofolate + AICAR <-> Tetrahydrofolate + FAICAR  (cytosol)
   Genes: peg.4843

9. IMP 1,2-hydrolase (decyclizing), EC 2.1.2.3, 3.5.4.10
   H2O + IMP <-> FAICAR  (cytosol)
   Genes: peg.4843

10. 1-(5-Phospho-D-ribosyl)-5-amino-4-imidazolecarboxylate carboxy-lyase, EC 4.1.1.21
   H+ + 5'-Phosphoribosyl-4-carboxy-5-aminoimidazole -> CO2 + AIR  (cytosol)
   Genes: peg.5349 and peg.5350

11. 1-(5-Phosphoribosyl)-5-amino-4-carboxyimidazole:L-aspartate ligase, EC 6.3.2.6
   ATP + L-Aspartate + 5'-Phosphoribosyl-4-carboxy-5-aminoimidazole -> ADP + Phosphate + 2 H+ + SAICAR  (cytosol)
   Genes: peg.4150

12. 1-(5'-Phosphoribosyl)-5-amino-4-(N-succinocarboxamide)-imidazole, EC 4.3.2.2
   SAICAR <-> Fumarate + AICAR  (cytosol)
   Genes: peg.3596

Genes: peg.1028, peg.1254, peg.1523, peg.760, peg.1054, peg.4843, peg.5349, peg.5350, peg.1253, peg.4844, peg.3596, peg.4150

Subsystem: De Novo Purine Biosynthesis